Gut microbiome atlas model msp_0357: Peptidoglycan biosynthesis
Organism: [Clostridium] sp. CAG:169 (metagenomic species pangenome msp_0357)
12 reactions.
The model file names no subsystems; reactions are grouped by the subsystem or pathway that their identifiers have in BiGG, VMH, KEGG or MetaCyc, so a group may be only a fragment of its pathway.

1. UDP-N-acetylmuramoyl-L-alanyl-D-glutamate:L-lysine ligase, EC 6.3.2.7
   ATP + L-Lysine + UDP-N-acetylmuramoyl-L-alanyl-D-glutamate => ADP + Phosphate + H+ + UDP-N-acetylmuramoyl-L-alanyl-D-glutamyl-L-lysine  (cytosol)

2. UDP-N-acetylmuramoyl-L-alanyl-D-glutamyl-L-lysine:alanyl-D-alanine, EC 6.3.2.10
   ATP + Ala-Ala + UDP-N-acetylmuramoyl-L-alanyl-D-glutamyl-L-lysine => ADP + Phosphate + H+ + UDP-N-acetylmuramoyl-L-alanyl-D-glutamyl-L-lysyl-D-alanyl-D-alanine  (cytosol)

3. UDP-N-acetylmuramoyl-L-alanyl-D-glutamate:L-lysine ligase, EC 6.3.2.7
   ATP + L-Lysine + UDP-N-acetylmuramoyl-L-alanyl-D-glutamate => ADP + Phosphate + H+ + UDP-N-acetylmuramoyl-L-alanyl-gamma-D-glutamyl-L-lysine  (cytosol)

4. UDP-N-acetylmuramoyl-L-alanyl-D-glutamyl-L-lysine:alanyl-D-alanine, EC 6.3.2.10
   ATP + Ala-Ala + UDP-N-acetylmuramoyl-L-alanyl-gamma-D-glutamyl-L-lysine => ADP + Phosphate + H+ + UDPMurAc(oyl-L-Ala-D-gamma-Glu-L-Lys-D-Ala-D-Ala)  (cytosol)

5. UDPMurAc(oyl-L-Ala-D-gamma-Glu-L-Lys-D-Ala-D-Ala):undecaprenyl-, EC 2.7.8.13
   Undecaprenylphosphate + UDPMurAc(oyl-L-Ala-D-gamma-Glu-L-Lys-D-Ala-D-Ala) <=> UMP + MurAc(oyl-L-Ala-D-gamma-Glu-L-Lys-D-Ala-D-Ala)-diphospho- undecaprenol  (cytosol)

6. UDPMurAc(oyl-L-Ala-D-gamma-Glu-L-Lys-D-Ala-D-Ala):undecaprenyl-, EC 2.7.8.13
   Undecaprenylphosphate + UDP-N-acetylmuramoyl-L-alanyl-D-glutamyl-6-carboxy-L-lysyl-D-alanyl- D-alanine <=> UMP + Undecaprenyl-diphospho-N-acetylmuramoyl-L-alanyl-D-glutamyl-meso-2-6-diaminopimeloyl-D-alanyl-D-alanine  (cytosol)

7. UDP-N-acetylglucosamine-N-acetylmuramyl-(pentapeptide)pyrophosphoryl-undecaprenol N-acetylglucosamine transferase, EC 2.4.1.227
   UDP-N-acetylglucosamine + Undecaprenyl-diphospho-N-acetylmuramoyl-L-alanyl-D-glutamyl-meso-2-6-diaminopimeloyl-D-alanyl-D-alanine <=> UDP + Undecaprenyl-diphospho-N-acetylmuramoyl--N-acetylglucosamine-L-ala-D-glu-meso-2-6-diaminopimeloyl-D-ala-D-ala  (cytosol)

8. UDP-N-acetylglucosamine-N-acetylmuramyl-(pentapeptide)pyrophosphoryl-undecaprenol N-acetylglucosamine transferase, EC 2.4.1.227
   UDP-N-acetylglucosamine + MurAc(oyl-L-Ala-D-gamma-Glu-L-Lys-D-Ala-D-Ala)-diphospho- undecaprenol <=> UDP + Undecaprenyl-diphospho-N-acetylmuramoyl-(N-acetylglucosamine)-L-alanyl-gamma-D-glutamyl-L-lysyl-D-alanyl-D-alanine  (cytosol)

9. Undecaprenyl-diphospho-N-acetylmuramoyl-(N-acetylglucosamine)-, EC 6.3.1.2
   ATP + NH3 + Undecaprenyl-diphospho-N-acetylmuramoyl-(N-acetylglucosamine)-L-alanyl-gamma-D-glutamyl-L-lysyl-D-alanyl-D-alanine => ADP + Phosphate + H+ + Undecaprenyl-diphospho-N-acetylmuramoyl-(N-acetylglucosamine)-L-alanyl-D-isoglutaminyl-L-lysyl-D-alanyl-D-alanine  (cytosol)

10. L-alanyl-tRNA:undecaprenyl-diphospho-N-acetylmuramoyl-(N-acetylglucosamine)-L-alanyl-gamma-D-glutamyl-L-lysyl-D-alanyl-D-alanine N6-alanyltransferase, EC 2.3.2.10
   Undecaprenyl-diphospho-N-acetylmuramoyl-(N-acetylglucosamine)-L-alanyl-gamma-D-glutamyl-L-lysyl-D-alanyl-D-alanine + L-Alanyl-tRNA <=> tRNA(Ala) + Undecaprenyl-diphospho-N-acetylmuramoyl-(N-acetylglucosamine)-L-alanyl-gamma-D-glutamyl-L-lysyl-(L-alanyl)-D-alanyl-D-alanine  (cytosol)

11. ATP:undecaprenol phosphotransferase, EC 2.7.1.66
   ATP + Undecaprenol => ADP + Undecaprenylphosphate  (cytosol)

12. Undecaprenyl-diphosphate phosphohydrolase, EC 3.6.1.27
   H2O + Bactoprenyl diphosphate => Phosphate + H+ + Undecaprenylphosphate  (cytosol)